One subsystem of SRR9222331.asm1 (Gibbons-Lab/2021_microbiome_course_data), a genome-scale metabolic model of an organism or community that the file does not name: 36 reactions and 24 genes.
The model file names no subsystems; reactions are grouped by the subsystem or pathway that their identifiers have in BiGG, VMH, KEGG or MetaCyc, so a group may be only a fragment of its pathway.

reaction | equation | compartment | EC | gene rule | PMID
Acetylornithine deacetylase | N2-Acetyl-L-ornithine + H2O → Acetate + Ornithine | cytosol | 3.5.1.14, 3.5.1.16 | k79_45_3 | -
Ornithine Decarboxylase | H+ + Ornithine → CO2 + Putrescine | cytosol | 4.1.1.17 | k79_106_49 or k79_70_155 | -
Putrescine acetyltransferase | Acetyl-CoA + Putrescine → N Acetylputrescine + CoA + H+ | cytosol | 2.3.1.57 | k79_121_85 or k79_129_29 | -
N acetylputrescine oxygen oxireductase  deaminating | N Acetylputrescine + H2O + O2 → Hydrogen peroxide + N4 Acetylaminobutanal + Ammonium | cytosol | 1.4.3.4 | - | -
N4 AcetylaminobutanalNAD oxidoreductase | H2O + N4 Acetylaminobutanal + NAD+ → 4 Acetamidobutanoate + 2 H+ + NADH | cytosol | 1.2.1.3 | k79_96_12 | -
Putrescine Transaminase | 2-Oxoglutarate + Putrescine → 4-Aminobutanal + L-Glutamate | cytosol | 2.6.1.29, 2.6.1.82 | k79_101_17 | -
Aminobutyraldehyde dehydrogenase | 4-Aminobutanal + H2O + NAD+ → 4-Aminobutanoate + 2 H+ + NADH | cytosol | 1.2.1.-, 1.2.1.19, 1.2.1.3 | k79_96_12 | -
4-aminobutyrate transaminase | 4-Aminobutanoate + 2-Oxoglutarate → L-Glutamate + Succinic semialdehyde | cytosol | 2.6.1.19 | k79_101_17 or k79_41_2 | -
N-acetylglutamate synthase | Acetyl-CoA + L-Glutamate → N-Acetyl-L-glutamate + CoA + H+ | cytosol | 2.3.1.1 | k79_53_32 | -
Acetylglutamate kinase | N-Acetyl-L-glutamate + ATP → N-Acetyl-L-glutamyl 5-phosphate + ADP | cytosol | 2.7.2.8 | - | -
N-acetyl-g-glutamyl-phosphate reductase | N-Acetyl-L-glutamate 5-semialdehyde + NADP+ + Phosphate ⇌ N-Acetyl-L-glutamyl 5-phosphate + H+ + NADPH | cytosol | 1.2.1.38 | - | -
Acetylornithine transaminase | N2-Acetyl-L-ornithine + 2-Oxoglutarate ⇌ N-Acetyl-L-glutamate 5-semialdehyde + L-Glutamate | cytosol | 2.6.1.11 | k79_101_17 or k79_41_2 | -
Ornithine transaminase | 2-Oxoglutarate + Ornithine ⇌ L-Glutamate 5-semialdehyde + L-Glutamate | cytosol | 2.6.1.13 | k79_101_17 | -
L-glutamate 5-semialdehyde dehydratase (spontaneous) | L-Glutamate 5-semialdehyde → 1-Pyrroline-5-carboxylate + H2O + H+ | cytosol | - | none (spontaneous) | -
Pyrroline-5-carboxylate reductase | 1-Pyrroline-5-carboxylate + 2 H+ + NADPH → NADP+ + L-Proline | cytosol | 1.5.1.2 | k79_27_60 | -
Pyrroline-5-carboxylate reductase(nadh) | 1-Pyrroline-5-carboxylate + 2 H+ + NADH → NAD+ + L-Proline | cytosol | 1.5.1.2, 1.5.99.8 | k79_27_60 | -
Succinate-semialdehyde dehydrogenase (NAD) | H2O + NAD+ + Succinic semialdehyde → 2 H+ + NADH + Succinate | cytosol | 1.2.1.16, 1.2.1.24 | k79_110_32 or k79_74_68 or k79_96_12 | -
Succinate-semialdehyde dehydrogenase (NADP) | H2O + NADP+ + Succinic semialdehyde → 2 H+ + NADPH + Succinate | cytosol | 1.2.1.16, 1.2.1.79 | k79_110_32 or k79_96_12 | -
Spermidine synthase | S-Adenosylmethioninamine + Putrescine → 5-Methylthioadenosine + H+ + Spermidine | cytosol | 2.5.1.16 | k79_106_51 | -
Methylthioadenosine nucleosidase | 5-Methylthioadenosine + H2O → 5-Methylthio-D-ribose + Adenine | cytosol | 3.2.2.16, 3.2.2.9 | k79_7_64 | -
5-methylthioribose kinase | 5-Methylthio-D-ribose + ATP → 5-Methylthio-5-deoxy-D-ribose 1-phosphate + ADP + H+ | cytosol | 2.7.1.100 | - | -
5-methylthioribose-1-phosphate isomerase | 5-Methylthio-5-deoxy-D-ribose 1-phosphate ⇌ 5-Methylthio-5-deoxy-D-ribulose 1-phosphate | cytosol | 5.3.1.23 | - | -
5-Methylthio-5-deoxy-D-ribulose 1-phosphate dehydratase | 5-Methylthio-5-deoxy-D-ribulose 1-phosphate → 2,3-diketo-5-methylthio-1-phosphopentane + H2O | cytosol | 4.2.1.109 | - | -
Ornithine carbamoyltransferase | Carbamoyl phosphate + Ornithine ⇌ L-Citrulline + H+ + Phosphate | cytosol | 2.1.3.3 | - | -
Adenosylmethionine decarboxylase | S-Adenosyl-L-methionine + H+ → S-Adenosylmethioninamine + CO2 | cytosol | 4.1.1.50 | k79_106_50 | -
Aminopeptidase (pro-gly) | H2O + L-Prolinylglycine → Glycine + L-Proline | cytosol | - | k79_129_41 or k79_55_18 | -
Carbamoyl-phosphate synthase (glutamine-hydrolysing) | 2 ATP + L-Glutamine + H2O + Bicarbonate → 2 ADP + Carbamoyl phosphate + L-Glutamate + 2 H+ + Phosphate | cytosol | 6.3.5.5 | k79_45_37 or k79_45_38 or k79_45_40 or (k79_45_37 and k79_45_38) | -
Argininosuccinate lyase | N(omega)-(L-Arginino)succinate ⇌ L-Arginine + Fumarate | cytosol | 4.3.2.1 | - | -
Arginine decarboxylase | L-Arginine + H+ → Agmatine + CO2 | cytosol | 4.1.1.19 | k79_106_49 | -
Agmatinase | Agmatine + H2O → Putrescine + Urea | cytosol | 3.5.3.11 | k79_106_52 | -
L Arginine pyruvate transaminase | L-Arginine + Pyruvate ⇌ 2-Oxoarginine + L-Alanine | cytosol | 2.6.1.84 | k79_53_16 | -
L erythro 4 Hydroxyglutamate2 oxoglutarate aminotransferase | 2-Oxoglutarate + L erythro 4 Hydroxyglutamate → 4 Hydroxy 2 oxoglutarate + L-Glutamate | cytosol | 2.6.1.23 | k79_109_8 or k79_53_16 or k79_62_86 | -
L hydroxyproline reductase  NAD | L 1 Pyrroline 3 hydroxy 5 carboxylate + 2 H+ + NADH → Trans 4 Hydroxy L proline + NAD+ | cytosol | 1.5.1.12, 1.5.1.2 | k79_27_60 | -
L hydroxyproline reductase  NADP | L 1 Pyrroline 3 hydroxy 5 carboxylate + 2 H+ + NADPH ⇌ Trans 4 Hydroxy L proline + NADP+ | cytosol | 1.5.1.12, 1.5.1.2 | k79_27_60 | -
Trans-4-Hydroxy-L-proline:NAD+ 5-oxidoreductase Arginine and proline metabolism EC:1.5.1.2 | Trans 4 Hydroxy L proline + NAD+ ⇌ L 1 Pyrroline 3 hydroxy 5 carboxylate + 2 H+ + NADH | cytosol | 1.5.1.12, 1.5.1.2 | k79_27_60 | -
PY5CDHE | L 1 Pyrroline 3 hydroxy 5 carboxylate + 2 H2O + NADP+ → L erythro 4 Hydroxyglutamate + H+ + NADPH | cytosol | - | - | -

Subsystem: Arginine and proline metabolism